One subsystem of bin51.mdl (vicru93/Community-scale-metabolic-modelling-in-AD), a genome-scale metabolic model of an organism or community that the file does not name: 7 reactions and 18 genes.
The model file names no subsystems; reactions are grouped by the subsystem or pathway that their identifiers have in BiGG, VMH, KEGG or MetaCyc, so a group may be only a fragment of its pathway.

- NAD + Glycerate ⇌ NADH + H+ + Tartronate semialdehyde in the cytosol. (R)-Glycerate:NAD+ oxidoreductase (EC 1.1.1.60), encoded by bin51.fa_assembly.RAST.CDS.1329 and bin51.fa_assembly.RAST.CDS.1847 and bin51.fa_assembly.RAST.CDS.1852 and bin51.fa_assembly.RAST.CDS.1847_mRNA and bin51.fa_assembly.RAST.CDS.1852_mRNA and bin51.fa_assembly.RAST.CDS.1329_mRNA.
- NADP + Glycerate ⇌ NADPH + H+ + Tartronate semialdehyde in the cytosol. (R)-Glycerate:NADP+ oxidoreductase (EC 1.1.1.60), encoded by bin51.fa_assembly.RAST.CDS.1329 and bin51.fa_assembly.RAST.CDS.1847 and bin51.fa_assembly.RAST.CDS.1852 and bin51.fa_assembly.RAST.CDS.1847_mRNA and bin51.fa_assembly.RAST.CDS.1852_mRNA and bin51.fa_assembly.RAST.CDS.1329_mRNA.
- Tartrate → H2O + Oxaloacetate in the cytosol. (R,R)-tartrate hydro-lyase (oxaloacetate-forming) (EC 4.2.1.32), encoded by bin51.fa_assembly.RAST.CDS.1636 and bin51.fa_assembly.RAST.CDS.1635.
- 2 H2O + O2 → 2 H2O2 in the cytosol. hydrogen-peroxide:hydrogen-peroxide oxidoreductase (EC 1.11.1.21, 1.11.1.6), encoded by bin51.fa_assembly.RAST.CDS.1408_mRNA and bin51.fa_assembly.RAST.CDS.1408.
- O2 + Glycolate → H2O2 + Glyoxalate in the cytosol. Glycolate:oxygen 2-oxidoreductase (EC 1.1.3.15), encoded by bin51.fa_assembly.RAST.CDS.2075.
- 4-Hydroxy-2-oxoglutarate ⇌ Pyruvate + Glyoxalate in the cytosol. 4-hydroxy-2-oxoglutarate glyoxylate-lyase (pyruvate-forming) (EC 4.1.3.16, 4.1.3.42), encoded by bin51.fa_assembly.RAST.CDS.1877.
- NAD + Formate → NADH + CO2 in the cytosol. Formate:NAD+ oxidoreductase (EC 1.2.1.2, 1.17.1.9), encoded by bin51.fa_assembly.RAST.CDS.2010_mRNA and bin51.fa_assembly.RAST.CDS.2010 and bin51.fa_assembly.RAST.CDS.215 and bin51.fa_assembly.RAST.CDS.1669 and bin51.fa_assembly.RAST.CDS.214 and bin51.fa_assembly.RAST.CDS.1668.

Genes: bin51.fa_assembly.RAST.CDS.1329, bin51.fa_assembly.RAST.CDS.1847, bin51.fa_assembly.RAST.CDS.1852, bin51.fa_assembly.RAST.CDS.1847_mRNA, bin51.fa_assembly.RAST.CDS.1852_mRNA, bin51.fa_assembly.RAST.CDS.1329_mRNA, bin51.fa_assembly.RAST.CDS.1636, bin51.fa_assembly.RAST.CDS.1635, bin51.fa_assembly.RAST.CDS.1408_mRNA, bin51.fa_assembly.RAST.CDS.1408, bin51.fa_assembly.RAST.CDS.2075, bin51.fa_assembly.RAST.CDS.1877, bin51.fa_assembly.RAST.CDS.2010_mRNA, bin51.fa_assembly.RAST.CDS.2010, bin51.fa_assembly.RAST.CDS.215, bin51.fa_assembly.RAST.CDS.1669, bin51.fa_assembly.RAST.CDS.214, bin51.fa_assembly.RAST.CDS.1668

Subsystem: Glyoxylate and dicarboxylate metabolism